Zymomonas mobilis subsp. mobilis ZM4 (ModelSEED/ProjectNotebooks): Valine, leucine and isoleucine biosynthesis
Organism: Zymomonas mobilis subsp. mobilis ZM4 = ATCC 31821
10 reactions and 7 genes.
The model file names no subsystems; reactions are grouped by the subsystem or pathway that their identifiers have in BiGG, VMH, KEGG or MetaCyc, so a group may be only a fragment of its pathway.

- L-Valine + Pyruvate ⇌ L-Alanine + 3-Methyl-2-oxobutanoate in the cytosol. L-Valine:pyruvate aminotransferase (EC 2.6.1.66), encoded by GAP.
- Acetyl-CoA + H2O + 3-Methyl-2-oxobutanoate → H+ + 2-Isopropylmalate + CoA in the cytosol. 3-Carboxy-3-hydroxy-4-methylpentanoate 3-methyl-2-oxobutanoate-lyase (EC 2.3.3.13, 4.1.3.12), encoded by peg_1705.
- 2-Isopropylmalate ⇌ 2-Isopropylmaleate + H2O in the cytosol. 2-Isopropylmalate hydro-lyase (EC 4.2.1.33), encoded by peg_602 and peg_601.
- 3-Isopropylmalate ⇌ 2-Isopropylmaleate + H2O in the cytosol. 3-Isopropylmalate hydro-lyase (EC 4.2.1.33), encoded by peg_602 and peg_601.
- NADP + 2,3-Dihydroxy-3-methylvalerate ⇌ H+ + NADPH + (R)-3-Hydroxy-3-methyl-2-oxopentanoate in the cytosol. (R)-2,3-Dihydroxy-3-methylpentanoate:NADP+ oxidoreductase (EC 1.1.1.86), encoded by peg_46.
- 2-Aceto-2-hydroxybutanoate ⇌ (R)-3-Hydroxy-3-methyl-2-oxopentanoate in the cytosol. (S)-2-Aceto-2-hydroxybutanoate:NADP+ oxidoreductase (isomerizing) (EC 1.1.1.86, 5.4.99.3), encoded by peg_46.
- 2,3-Dihydroxy-3-methylvalerate → H2O + 3MOP in the cytosol. (R)-2,3-Dihydroxy-3-methylpentanoate hydro-lyase (EC 4.2.1.9), encoded by peg_1873.
- 3-Isopropylmalate + NAD ⇌ H+ + NADH + 2-isopropyl-3-oxosuccinate in the cytosol. 3-Isopropylmalate:NAD+ oxidoreductase (EC 1.1.1.85), encoded by peg_1173.
- H+ + 2-isopropyl-3-oxosuccinate → 4MOP + CO2 in the cytosol. 2-Oxo-4-methyl-3-carboxypentanoate decarboxylation, spontaneous (no gene).
- 2,3-Dihydroxy-isovalerate + NADP ⇌ H+ + 2-Oxo-3-hydroxyisovalerate + NADPH in the cytosol. (R)-2,3-Dihydroxy-3-methylbutanoate:NADP+ oxidoreductase (EC 1.1.1.86), encoded by peg_46.

Genes: peg_1705, GAP, peg_46, peg_1873, peg_602, peg_601, peg_1173